One subsystem of Lactobacillus amylophilus DSM 20533 = JCM 1125 (Tjmoutinho/Lactobacillus), a genome-scale metabolic model of Amylolactobacillus amylophilus DSM 20533 = JCM 1125: 4 reactions and 1 gene.
The model file names no subsystems; reactions are grouped by the subsystem or pathway that their identifiers have in BiGG, VMH, KEGG or MetaCyc, so a group may be only a fragment of its pathway.

reaction | equation | compartment | EC | gene rule | PMID
acetyl-CoA:propanoyl-CoA 2-C-acetyltransferase | Acetyl-CoA + Propionyl-CoA <-> CoA + 2-Methylacetoacetyl-CoA | cytosol | 2.3.1.16, 2.3.1.9 | 1423721_._3_._peg_._1173 | -
L-Leucine:2-oxoglutarate aminotransferase | 2-Oxoglutarate + L-Leucine -> L-Glutamate + 4MOP | cytosol | 2.6.1.42, 2.6.1.6, 2.6.1.67 | - | -
L-Isoleucine:2-oxoglutarate aminotransferase | 2-Oxoglutarate + L-Isoleucine -> L-Glutamate + 3MOP | cytosol | 2.6.1.42 | - | -
L-leucine:NAD+ oxidoreductase(deaminating) | H2O + NAD + L-Leucine -> NADH + NH3 + H+ + 4MOP | cytosol | 1.4.1.9 | - | -

Subsystem: Valine, leucine and isoleucine degradation